One subsystem of AGORA2 Lactobacillus casei W56, a genome-scale metabolic model of Lactobacillus casei W56, version 2.01: 13 reactions and 17 genes.
Reactions are grouped by the subsystem they have in other AGORA2 strains.

1. ATP synthase (four protons for one ATP), EC 3.6.3.14
   ADP [cytoplasm] + 4 H+ [extracellular] + phosphate [cytoplasm] -> ATP [cytoplasm] + H2O [cytoplasm] + 3 H+ [cytoplasm]
   Genes: unknown gene and BN194_RS06795 and unknown gene and BN194_RS06800 and (WP_003564973.1 or BN194_RS06815) and BN194_RS06805 and unknown genes and BN194_RS06810

2. cytochrome oxidase bd (ubiquinol-8: 2 protons), EC 1.10.3.14
   2 H+ [cytoplasm] + 0.5 O2 [cytoplasm] + Ubiquinol-8 [cytoplasm] -> H2O [cytoplasm] + 2 H+ [extracellular] + Ubiquinone-8 [cytoplasm]
   Genes: 1215914.3.15_17.peg or 1215914.3.16_19.peg or 1215914.3.2452.peg or 1215914.3.2453_17.peg

3. Fe2 NAD oxidoreductase
   2 Fe2+ + H+ + NAD+ <-> 2 Fe3+ + NADH  (cytoplasm)
   Genes: BN194_RS00365

4. flavin reductase (NAD), EC 1.5.1.36, 1.5.1.41
   H+ + NADH + Riboflavin -> NAD+ + Reduced riboflavin  (cytoplasm)
   Genes: BN194_RS09090

5. ferredoxin oxidoreductase, EC 1.18.1.2
   Reduced ferredoxin + NADP+ <-> Oxidized ferredoxin + H+ + NADPH  (cytoplasm)
   Genes: WP_012491220.1

6. hydrogenase (ubiquinone-8: 2 protons), EC 1.12.99.6
   Hydrogen [cytoplasm] + 2 H+ [cytoplasm] + Ubiquinone-8 [cytoplasm] -> 2 H+ [extracellular] + Ubiquinol-8 [cytoplasm]
   Genes: unknown genes and (BN194_RS11685 or BN194_RS00075) and unknown genes

7. NADH dehydrogenase (ubiquinone-8 ), EC 1.6.5.3
   H+ + NADH + Ubiquinone-8 -> NAD+ + Ubiquinol-8  (cytoplasm)
   Genes: WP_003567189.1

8. NADH dehydrogenase (ubiquinone-8 & 3.5 protons), EC 1.6.5.3
   4.5 H+ [cytoplasm] + NADH [cytoplasm] + Ubiquinone-8 [cytoplasm] -> 3.5 H+ [extracellular] + NAD+ [cytoplasm] + Ubiquinol-8 [cytoplasm]
   Genes: WP_003584805.1

9. NADH dehydrogenase (demethylmenaquinone-8 & 2.8 protons), EC 1.6.5.3
   2-Demethylmenaquinone 8 [cytoplasm] + 3.8 H+ [cytoplasm] + NADH [cytoplasm] -> 2-Demethylmenaquinol 8 [cytoplasm] + 2.8 H+ [extracellular] + NAD+ [cytoplasm]
   Genes: WP_003584805.1

10. NADH dehydrogenase (demethylmenaquinone-8 & 0 protons), EC 1.6.5.3
   2-Demethylmenaquinone 8 + H+ + NADH -> 2-Demethylmenaquinol 8 + NAD+  (cytoplasm)
   Genes: WP_003567189.1

11. cytochrome oxidase bd (menaquinol-8: 2 protons), EC 1.10.3.12
   2 H+ [cytoplasm] + Menaquinol 8 [cytoplasm] + 0.5 O2 [cytoplasm] -> H2O [cytoplasm] + 2 H+ [extracellular] + Menaquinone 8 [cytoplasm]
   Genes: 1215914.3.15_17.peg or 1215914.3.16_19.peg or 1215914.3.2452.peg or 1215914.3.2453_17.peg

12. NADH dehydrogenase (menaquinone-8 & 0 protons), EC 1.6.5.3
   H+ + Menaquinone 8 + NADH -> Menaquinol 8 + NAD+  (cytoplasm)
   Genes: WP_003567189.1

13. NADH dehydrogenase (menaquinone-8 & 2 protons), EC 1.6.5.3
   3 H+ [cytoplasm] + Menaquinone 8 [cytoplasm] + NADH [cytoplasm] -> 2 H+ [extracellular] + Menaquinol 8 [cytoplasm] + NAD+ [cytoplasm]
   Genes: WP_003584805.1

Genes: BN194_RS06795, BN194_RS06800, WP_003564973.1, BN194_RS06815, BN194_RS06805, BN194_RS06810, 1215914.3.15_17.peg, 1215914.3.16_19.peg, 1215914.3.2452.peg, 1215914.3.2453_17.peg, BN194_RS00365, BN194_RS09090, WP_012491220.1, BN194_RS11685, BN194_RS00075, WP_003567189.1, WP_003584805.1

Subsystem: Respiration